# Biosynthesis of nucleotide sugars - Methanoculleus chikugoensis
KEGG pathway mchk01250
Organism: Methanoculleus chikugoensis (Prokaryotes > Archaea > Methanobacteriota > Methanoculleus)
Projected from a reference pathway through KEGG orthologs, so not all of it need apply to this organism.
Only part of this genome's gene assignments is listed here.
Class: Pathway map

[GDP-D-Rha4N biosynthesis, Fru-6P => GDP-D-Rha4N (module M01006, complete in this genome)]
Step 1: D-Fructose 6-phosphate <=> D-Mannose 6-phosphate. D-Mannose 6-phosphate <=> D-Fructose 6-phosphate (R00772, EC 5.3.1.8). Catalysed by mannose-1-phosphate guanylyltransferase / mannose-6-phosphate isomerase: MchiMG62_08830.
Step 2: D-Mannose 6-phosphate <=> D-Mannose 1-phosphate (R01818, EC 5.4.2.8). Catalysed by phosphomannomutase: MchiMG62_01380; phosphomannomutase / phosphoglucomutase: MchiMG62_08770.
Step 3: D-Mannose 1-phosphate => GDP-mannose. GTP + D-Mannose 1-phosphate <=> Diphosphate + GDP-mannose (R00885, EC 2.7.7.13). Catalysed by mannose-1-phosphate guanylyltransferase: MchiMG62_23020; mannose-1-phosphate guanylyltransferase / mannose-6-phosphate isomerase: MchiMG62_08830.
Step 4: GDP-mannose => GDP-4-dehydro-6-deoxy-D-mannose. GDP-mannose <=> GDP-4-dehydro-6-deoxy-D-mannose + H2O (R00888, EC 4.2.1.47). Catalysed by GDPmannose 4,6-dehydratase: gmd (MchiMG62_18340).
Step 5: GDP-4-dehydro-6-deoxy-D-mannose => GDP-4-amino-4,6-dideoxy-alpha-D-mannose. GDP-4-amino-4,6-dideoxy-alpha-D-mannose + 2-Oxoglutarate <=> GDP-4-dehydro-6-deoxy-D-mannose + L-Glutamate (R10460, EC 2.6.1.102). Catalysed by perosamine synthetase: MchiMG62_25500.

[UDP-GlcNAc biosynthesis, prokaryotes, Fru-6P => UDP-GlcNAc (module M00909, complete in this genome)]
Step 1: D-Fructose 6-phosphate => D-Glucosamine 6-phosphate. L-Glutamine + D-Fructose 6-phosphate <=> L-Glutamate + D-Glucosamine 6-phosphate (R00768, EC 2.6.1.16). Catalysed by glutamine---fructose-6-phosphate transaminase (isomerizing): glmS (MchiMG62_25480).
Step 2: D-Glucosamine 6-phosphate => alpha-D-Glucosamine 1-phosphate. alpha-D-Glucosamine 1-phosphate <=> D-Glucosamine 6-phosphate (R02060, EC 5.4.2.10). Catalysed by phosphoglucosamine mutase: glmM (MchiMG62_25450).
Step 3: alpha-D-Glucosamine 1-phosphate => N-Acetyl-alpha-D-glucosamine 1-phosphate. Acetyl-CoA + alpha-D-Glucosamine 1-phosphate <=> CoA + N-Acetyl-alpha-D-glucosamine 1-phosphate (R05332, EC 2.3.1.157). Catalysed by UDP-N-acetylglucosamine diphosphorylase / glucose-1-phosphate thymidylyltransferase / UDP-N-acetylgalactosamine diphosphorylase / glucosamine-1-phosphate N-acetyltransferase / galactosamine-1-phosphate N-acetyltransferase: MchiMG62_25460.
Step 4: N-Acetyl-alpha-D-glucosamine 1-phosphate => UDP-N-acetyl-alpha-D-glucosamine. UTP + N-Acetyl-alpha-D-glucosamine 1-phosphate <=> Diphosphate + UDP-N-acetyl-alpha-D-glucosamine (R00416, EC 2.7.7.23). Catalysed by UDP-N-acetylglucosamine diphosphorylase / glucose-1-phosphate thymidylyltransferase / UDP-N-acetylgalactosamine diphosphorylase / glucosamine-1-phosphate N-acetyltransferase / galactosamine-1-phosphate N-acetyltransferase: MchiMG62_25460.

[UDP-Glc biosynthesis, Glc => UDP-Glc (module M00549, complete in this genome)]
Step 1: alpha-D-Glucose => alpha-D-Glucose 6-phosphate. ATP + alpha-D-Glucose <=> ADP + alpha-D-Glucose 6-phosphate (R01786, EC 2.7.1.2). Catalysed by glucokinase: MchiMG62_01970.
Step 2: alpha-D-Glucose 6-phosphate => D-Glucose 1-phosphate. D-Glucose 1-phosphate <=> alpha-D-Glucose 6-phosphate (R00959, EC 5.4.2.2). Catalysed by phosphomannomutase / phosphoglucomutase: MchiMG62_08770.
Step 3: D-Glucose 1-phosphate => UDP-glucose. UTP + D-Glucose 1-phosphate <=> Diphosphate + UDP-glucose (R00289, EC 2.7.7.9). Catalysed by UTP--glucose-1-phosphate uridylyltransferase: galU (MchiMG62_18300).

[GDP-D-Rha biosynthesis, GDP-Man => GDP-D-Rha (module M01018, complete in this genome)]
Step 1: GDP-mannose => GDP-4-dehydro-6-deoxy-D-mannose. Reaction R00888 (gmd), as in step 4 of module M01006.
Step 2: GDP-4-dehydro-6-deoxy-D-mannose => GDP-6-deoxy-D-mannose. GDP-6-deoxy-D-mannose + NAD+ <=> GDP-4-dehydro-6-deoxy-D-mannose + NADH + H+ (R03397, EC 1.1.1.281). Catalysed by GDP-4-dehydro-6-deoxy-D-mannose reductase: MchiMG62_18220. Alternatively: GDP-6-deoxy-D-mannose + NADP+ <=> GDP-4-dehydro-6-deoxy-D-mannose + NADPH + H+ (R03399, EC 1.1.1.281). Catalysed by GDP-4-dehydro-6-deoxy-D-mannose reductase: MchiMG62_18220.

[UDP-ManNAcA biosynthesis, UDP-GlcNAc => UDP-ManNAcA (module M01014, complete in this genome)]
Step 1: UDP-N-acetyl-alpha-D-glucosamine <=> UDP-N-acetyl-D-mannosamine (R00420, EC 5.1.3.14). Catalysed by UDP-N-acetylglucosamine 2-epimerase (non-hydrolysing): MchiMG62_00370, MchiMG62_16590.
Step 2: UDP-N-acetyl-D-mannosamine => UDP-N-acetyl-D-mannosaminouronate. UDP-N-acetyl-D-mannosamine + 2 NAD+ + H2O <=> UDP-N-acetyl-D-mannosaminouronate + 2 NADH + 2 H+ (R03317, EC 1.1.1.336). Catalysed by UDP-N-acetyl-D-mannosaminuronic acid dehydrogenase: MchiMG62_00380, MchiMG62_18090.

[UDP-GalNAc biosynthesis, Fru-6P => UDP-GalNAc (module M01002, partly present)]
Step 1: D-Fructose 6-phosphate => D-Glucosamine 6-phosphate. Reaction R00768 (glmS), as in step 1 of module M00909.
Step 2: D-Glucosamine 6-phosphate <=> D-Galactosamine 6-phosphate. Reaction R12220.
Step 3: D-Galactosamine 6-phosphate => alpha-D-Galactosamine 1-phosphate. Reaction R12221.
Step 4: alpha-D-Galactosamine 1-phosphate => N-Acetyl-alpha-D-galactosamine 1-phosphate. Acetyl-CoA + alpha-D-Galactosamine 1-phosphate <=> CoA + N-Acetyl-alpha-D-galactosamine 1-phosphate (R12242, EC 2.3.1.276). Catalysed by UDP-N-acetylglucosamine diphosphorylase / glucose-1-phosphate thymidylyltransferase / UDP-N-acetylgalactosamine diphosphorylase / glucosamine-1-phosphate N-acetyltransferase / galactosamine-1-phosphate N-acetyltransferase: MchiMG62_25460.
Step 5: N-Acetyl-alpha-D-galactosamine 1-phosphate => UDP-N-acetyl-D-galactosamine. UTP + N-Acetyl-alpha-D-galactosamine 1-phosphate <=> Diphosphate + UDP-N-acetyl-D-galactosamine (R10183, EC 2.7.7.83). Catalysed by UDP-N-acetylglucosamine diphosphorylase / glucose-1-phosphate thymidylyltransferase / UDP-N-acetylgalactosamine diphosphorylase / glucosamine-1-phosphate N-acetyltransferase / galactosamine-1-phosphate N-acetyltransferase: MchiMG62_25460.

[UDP-Xyl/L-Ara biosynthesis, UDP-Glc => UDP-Xyl => UDP-L-Ala (module M00997, partly present)]
Step 1: UDP-glucose => UDP-glucuronate. UDP-glucose + H2O + 2 NAD+ <=> UDP-glucuronate + 2 NADH + 2 H+ (R00286, EC 1.1.1.22). Catalysed by UDPglucose 6-dehydrogenase: MchiMG62_18310.
Step 2: UDP-glucuronate => UDP-D-xylose. UDP-glucuronate <=> UDP-D-xylose + CO2 (R01384, EC 4.1.1.35). Catalysed by UDP-glucuronate decarboxylase: MchiMG62_18250.
Step 3: UDP-D-xylose <=> UDP-L-arabinose. Reaction R01473.

[Further reactions]
  D-Glucose 1-phosphate => dTDP-glucose. dTTP + D-Glucose 1-phosphate <=> Diphosphate + dTDP-glucose (R02328, EC 2.7.7.24). Catalysed by glucose-1-phosphate thymidylyltransferase: MchiMG62_25470; UDP-N-acetylglucosamine diphosphorylase / glucose-1-phosphate thymidylyltransferase / UDP-N-acetylgalactosamine diphosphorylase / glucosamine-1-phosphate N-acetyltransferase / galactosamine-1-phosphate N-acetyltransferase: MchiMG62_25460.
  UDP-2,3-diacetamido-2,3-dideoxy-alpha-D-glucuronate <=> UDP-2,3-diacetamido-2,3-dideoxy-alpha-D-mannuronate (R09600, EC 5.1.3.23). Catalysed by UDP-GlcNAc3NAcA epimerase: MchiMG62_18100.
  GDP-4-dehydro-6-deoxy-D-mannose => GDP-L-fucose. GDP-L-fucose + NADP+ <=> GDP-4-dehydro-6-deoxy-D-mannose + NADPH + H+ (R05692, EC 1.1.1.271). Catalysed by GDP-L-fucose synthase: fcl (MchiMG62_18320).
  UDP-glucose <=> UDP-alpha-D-galactose (R00291, EC 5.1.3.2). Catalysed by UDP-glucose 4-epimerase: MchiMG62_08260, MchiMG62_08810.
  dTDP-6-deoxy-beta-L-talose <=> dTDP-L-rhamnose (R10279, EC 5.1.3.25). Catalysed by dTDP-L-rhamnose 4-epimerase: MchiMG62_23400.

[Modules complete in this genome]
  UDP-Glc biosynthesis, Glc => UDP-Glc (M00549)
  UDP-GlcNAc biosynthesis, prokaryotes, Fru-6P => UDP-GlcNAc (M00909)
  GDP-L-Fuc biosynthesis, GDP-Man => GDP-L-Fuc (M01016)
  GDP-D-Rha4N biosynthesis, Fru-6P => GDP-D-Rha4N (M01006)
  UDP-ManNAcA biosynthesis, UDP-GlcNAc => UDP-ManNAcA (M01014)
  GDP-Man biosynthesis, Fru-6P => GDP-Man (M01000)
  GDP-D-Rha biosynthesis, GDP-Man => GDP-D-Rha (M01018)
